A KEGG organism pathway
Organism: Penicillium psychrofluorescens (Eukaryotes > Fungi > Ascomycetes > Eurotiomycetes)
The steps and any description are KEGG's general ones. This genome's genes are matched to them by orthology.
Only part of this genome's gene assignments is listed here.

Reactions:
Catechol => cis,cis-Muconate. Catechol + Oxygen <=> cis,cis-Muconate (R00817, EC 1.13.11.1). Catalysed by catechol 1,2-dioxygenase: PFLUO_LOCUS1994 (300787557), PFLUO_LOCUS2703 (300788346), PFLUO_LOCUS4356 (300790182).
4-Methylcatechol => 3-Methyl-cis,cis-hexadienedioate. 4-Methylcatechol + Oxygen <=> 3-Methyl-cis,cis-hexadienedioate (R05299, EC 1.13.11.1). Catalysed by catechol 1,2-dioxygenase: PFLUO_LOCUS1994, PFLUO_LOCUS2703, PFLUO_LOCUS4356.
Benzoate => 4-Hydroxybenzoate. Benzoate + [Reduced NADPH---hemoprotein reductase] + Oxygen <=> 4-Hydroxybenzoate + [Oxidized NADPH---hemoprotein reductase] + H2O (R01295, EC 1.14.14.92). Catalysed by benzoate 4-monooxygenase: PFLUO_LOCUS1344 (300786836), PFLUO_LOCUS659 (300792662).
2-Carboxy-2,5-dihydro-5-oxofuran-2-acetate => 2-Oxo-2,3-dihydrofuran-5-acetate. 2-Carboxy-2,5-dihydro-5-oxofuran-2-acetate <=> 2-Oxo-2,3-dihydrofuran-5-acetate + CO2 (R03470, EC 4.1.1.44). Catalysed by 4-carboxymuconolactone decarboxylase: PFLUO_LOCUS4395 (300790225).
Phenol => 4-Hydroxybenzoate. 4-Hydroxybenzoate <=> Phenol + CO2 (R01238, EC 4.1.1.61). Catalysed by flavin prenyltransferase: PFLUO_LOCUS2810 (300788465).
epsilon-Caprolactone => 6-Hydroxyhexanoic acid. epsilon-Caprolactone + H2O <=> 6-Hydroxyhexanoic acid (R03751, EC 3.1.1.17). Catalysed by gluconolactonase: PFLUO_LOCUS2295 (300787892), PFLUO_LOCUS8281 (300794542).
6-Hydroxyhexanoic acid => Adipate semialdehyde. 6-Hydroxyhexanoic acid + NADP+ <=> Adipate semialdehyde + NADPH + H+ (R05231, EC 1.1.1.2). Catalysed by alcohol dehydrogenase (NADP+): PFLUO_LOCUS1790 (300787331), PFLUO_LOCUS3489 (300789218), PFLUO_LOCUS453 (300790375), PFLUO_LOCUS5623 (300791589), PFLUO_LOCUS6143 (300792167), PFLUO_LOCUS7704 (300793901).
2,4-Dichlorophenoxyacetate => 2,4-Dichlorophenol. 2,4-Dichlorophenoxyacetate + 2-Oxoglutarate + Oxygen <=> 2,4-Dichlorophenol + Glyoxylate + Succinate + CO2 (R05419, EC 1.14.11.-). Catalysed by 2,4-dichlorophenoxyacetate dioxygenase: PFLUO_LOCUS141 (300786909), PFLUO_LOCUS3629 (300789374).
4-Chlorophenoxyacetate => 4-Chlorophenol. 4-Chlorophenoxyacetate + 2-Oxoglutarate + Oxygen <=> 4-Chlorophenol + Glyoxylate + Succinate + CO2 (R05493, EC 1.14.11.-). Catalysed by 2,4-dichlorophenoxyacetate dioxygenase: PFLUO_LOCUS141, PFLUO_LOCUS3629.
1-Hydroxymethylnaphthalene => 1-Naphthaldehyde. 1-Hydroxymethylnaphthalene + NAD+ <=> 1-Naphthaldehyde + NADH + H+ (R06917, EC 1.1.1.1). Catalysed by S-(hydroxymethyl)glutathione dehydrogenase / alcohol dehydrogenase: PFLUO_LOCUS7114 (300793246).
(2-Naphthyl)methanol => 2-Naphthaldehyde. (2-Naphthyl)methanol + NAD+ <=> 2-Naphthaldehyde + NADH + H+ (R06927, EC 1.1.1.1). Catalysed by S-(hydroxymethyl)glutathione dehydrogenase / alcohol dehydrogenase: PFLUO_LOCUS7114.

This pathway is Degradation of aromatic compounds - Penicillium psychrofluorescens.
KEGG pathway ppsf01220
Class: Pathway map
